Arginine and proline metabolism in an organism or community that the file does not name
Subsystem of CP061335 (sDiegoMart/coralme), a genome-scale metabolic model of an organism or community that the file does not name. It holds 32 reactions and 35 genes.
The model file names no subsystems; reactions are grouped by the subsystem or pathway that their identifiers have in BiGG, VMH, KEGG or MetaCyc, so a group may be only a fragment of its pathway.

1. Acetylornithine deacetylase (ACODA), EC 3.5.1.14, 3.5.1.16, 2.3.1.1, 2.3.1.35
   H2O + N2-Acetyl-L-ornithine -> Acetate + Ornithine  (cytosol)
   Genes: G_PA14_68770 or G_PA14_57210

2. Ornithine carbamoyltransferase (OCBT), EC 2.1.3.3
   Ornithine + Carbamoyl phosphate <-> Phosphate + H+ + L-Citrulline  (cytosol)
   Genes: G_PA14_18610 and G_PA14_68340

3. Argininosuccinate synthase (ARGSS), EC 6.3.4.5
   ATP + L-Aspartate + L-Citrulline -> H+ + AMP + Diphosphate + N(omega)-(L-Arginino)succinate  (cytosol)
   Genes: G_PA14_18740

4. Argininosuccinate lyase (ARGSL), EC 4.3.2.1
   N(omega)-(L-Arginino)succinate <-> Fumarate + L-Arginine  (cytosol)
   Genes: G_PA14_69500

5. Arginine decarboxylase (ARGDC), EC 4.1.1.19
   H+ + L-Arginine -> CO2 + Agmatine  (cytosol)
   Genes: G_PA14_63990 or G_PA14_41020

6. L Arginine pyruvate transaminase (ARUH), EC 2.6.1.84
   Pyruvate + L-Arginine <-> L-Alanine + 2-Oxoarginine  (cytosol)
   Genes: G_PA14_65770

7. Oxoarginine decarboxylase (OARGDC), EC 4.1.1.75
   H+ + 2-Oxoarginine -> CO2 + 4-Guanidinobutanal  (cytosol)
   Genes: G_PA14_65795

8. 4 Guanidinobutanoate (GDBTALDH), EC 1.2.1.54, 1.2.1.-
   H2O + NAD+ + 4-Guanidinobutanal -> 2 H+ + NADH + 4 Guanidinobutanoate  (cytosol)
   Genes: G_PA14_70140

9. 4-Guanidinobutanoate amidinohydrolase (GUDBUTNAH), EC 3.5.3.7
   H2O + 4 Guanidinobutanoate -> 4-Aminobutanoate + Urea  (cytosol)
   Genes: G_PA14_46070

10. 4-aminobutyrate transaminase (ABTA), EC 2.6.1.19, 2.6.1.22
   2-Oxoglutarate + 4-Aminobutanoate -> L-Glutamate + Succinic semialdehyde  (cytosol)
   Genes: G_PA14_03450

11. N-acetylglutamate synthase (ACGS), EC 2.3.1.1, 2.3.1.35
   L-Glutamate + Acetyl-CoA -> H+ + CoA + N-Acetyl-L-glutamate  (cytosol)
   Genes: G_PA14_68740 or G_PA14_57210

12. Acetylglutamate kinase (ACGK), EC 2.7.2.8
   ATP + N-Acetyl-L-glutamate -> ADP + N-Acetyl-L-glutamyl 5-phosphate  (cytosol)
   Genes: G_PA14_70280

13. N-acetyl-g-glutamyl-phosphate reductase (AGPR), EC 1.2.1.38
   Phosphate + NADP+ + N-Acetyl-L-glutamate 5-semialdehyde <-> H+ + NADPH + N-Acetyl-L-glutamyl 5-phosphate  (cytosol)
   Genes: G_PA14_08480

14. Acetylornithine transaminase (ACOTA), EC 2.6.1.11, 2.6.1.17
   2-Oxoglutarate + N2-Acetyl-L-ornithine <-> L-Glutamate + N-Acetyl-L-glutamate 5-semialdehyde  (cytosol)
   Genes: G_PA14_52720

15. N-acetylornithine deacetylase (NACODA), EC 3.5.1.16
   H2O + N-Acetyl-L-glutamate 5-semialdehyde -> Acetate + L-Glutamate 5-semialdehyde  (cytosol)
   Genes: G_PA14_68770 or G_PA14_71180

16. L-glutamate 5-semialdehyde dehydratase (spontaneous) (G5SADs)
   L-Glutamate 5-semialdehyde -> H2O + H+ + 1-Pyrroline-5-carboxylate  (cytosol)
   Genes: G_PA_s0001

17. Pyrroline-5-carboxylate reductase (P5CR), EC 1.5.1.2
   2 H+ + NADPH + 1-Pyrroline-5-carboxylate -> NADP+ + L-Proline  (cytosol)
   Genes: G_PA14_05150

18. Glutamate 5-kinase (GLU5K), EC 2.7.2.11
   ATP + L-Glutamate -> ADP + L-Glutamate 5-phosphate  (cytosol)
   Genes: G_PA14_60420

19. Glutamate-5-semialdehyde dehydrogenase (G5SD), EC 1.2.1.41
   H+ + NADPH + L-Glutamate 5-phosphate -> Phosphate + NADP+ + L-Glutamate 5-semialdehyde  (cytosol)
   Genes: G_PA14_12010

20. 2-keto-4-methylthiobutyrate transamination (UNK3), EC 2.6.1.5, 2.6.1.57, 2.6.1.-
   L-Glutamate + 2-keto-4-methylthiobutyrate -> 2-Oxoglutarate + L-Methionine  (cytosol)
   Genes: G_PA14_14940

21. Putrescine Transaminase (PTRCTA), EC 2.6.1.29, 2.6.1.82, 2.6.1.-
   2-Oxoglutarate + Putrescine -> L-Glutamate + 4-Aminobutanal  (cytosol)
   Genes: G_PA14_03900

22. Aminobutyraldehyde dehydrogenase (ABUTD), EC 1.2.1.-, 1.2.1.19, 1.2.1.3, 1.2.1.54
   H2O + NAD+ + 4-Aminobutanal -> 2 H+ + NADH + 4-Aminobutanoate  (cytosol)
   Genes: G_PA14_70140 or G_PA14_35880

23. Succinylornithine transaminase (SOTA), EC 2.6.1.81, 2.6.1.11, 2.6.1.17
   2-Oxoglutarate + N2-Succinyl-L-ornithine -> L-Glutamate + N2-Succinyl-L-glutamate 5-semialdehyde  (cytosol)
   Genes: G_PA14_52720

24. Succinylglutamic semialdehyde dehydrogenase (SGSAD), EC 1.2.1.71
   H2O + NAD+ + N2-Succinyl-L-glutamate 5-semialdehyde -> 2 H+ + NADH + N2-Succinyl-L-glutamate  (cytosol)
   Genes: G_PA14_52670

25. Succinylglutamate desuccinylase (SGDS), EC 3.5.1.96
   H2O + N2-Succinyl-L-glutamate -> L-Glutamate + Succinate  (cytosol)
   Genes: G_PA14_52630

26. Succinate-semialdehyde dehydrogenase (NADP) (SSALy), EC 1.2.1.16, 1.2.1.79, 1.2.1.20
   H2O + NADP+ + Succinic semialdehyde -> 2 H+ + NADPH + Succinate  (cytosol)
   Genes: G_PA14_03430

27. Arginine succinyltransferase (AST), EC 2.3.1.109
   Succinyl-CoA + L-Arginine -> H+ + CoA + N2-Succinyl-L-arginine  (cytosol)
   Genes: G_PA14_52690 and G_PA14_52700

28. Succinylarginine dihydrolase (SADH), EC 3.5.3.23
   2 H2O + 2 H+ + N2-Succinyl-L-arginine -> 2 Ammonium + CO2 + N2-Succinyl-L-ornithine  (cytosol)
   Genes: G_PA14_52660

29. L-Arginine amidinohydrolase (rxn00394), EC 3.5.3.17, 3.5.3.8, 3.5.3.7
   H2O + L-Arginine -> Ornithine + Urea  (cytosol)
   Genes: G_PA14_46070

30. Ornithine Decarboxylase (ORNDC), EC 4.1.1.17
   H+ + Ornithine -> CO2 + Putrescine  (cytosol)
   Genes: G_PA14_58630

31. Aminopeptidase (pro-gly) (AMPTASEPG), EC 3.4.11.1, 3.4.11.2
   H2O + L-Prolinylglycine -> Glycine + L-Proline  (cytosol)
   Genes: G_PA14_14470 or G_PA14_24270

32. 5-methylthioribose-1-phosphate isomerase (MTRI), EC 5.3.1.23
   5-Methylthio-5-deoxy-D-ribose 1-phosphate <-> 5-Methylthio-5-deoxy-D-ribulose 1-phosphate  (cytosol)
   Genes: G_PA14_23250